# De Novo Triacylglycerol Biosynthesis TG(8:0/16:0/a-13:0) (SMP0110134, PW111177)

Organism: Bos taurus
Category: Metabolic
Propagated by homology from PW038139

## Summary
A triglyceride (TG, triacylglycerol, TAG, or triacylglyceride) is an ester derived from glycerol and three fatty acids. Triglycerides are the main constituents of body fat in humans and other animals, as well as vegetable fat. They are also present in the blood to enable the bidirectional transference of adipose fat and blood glucose from the liver, and are a major component of human skin oils (Wikipedia). De novo biosynthesis of triglycerides is also known as the phosphatidic acid pathway, and it is mainly associated with the liver and adipose tissue. All membrane-localized enzymes are coloured dark green in the image. First, dihydroxyacetone phosphate (or glycerone phosphate) from glycolysis is used by the cytosolic enzyme glycerol-3-phosphate dehydrogenase [NAD(+)] to synthesize sn-glycerol 3-phosphate. Second, the mitochondrial outer membrane enzyme glycerol-3-phosphate acyltransferase esterifies an acyl-group to the sn-1 position of sn-glycerol 3-phosphate to form 1-acyl-sn-glycerol 3-phosphate (lysophosphatidic acid or LPA). The next three steps are localized to the endoplasmic reticulum membrane. The enzyme 1-acyl-sn-glycerol-3-phosphate acyltransferase converts LPA into phosphatidic acid (1,2-diacyl-sn-glycerol 3-phosphate) by esterifying an acyl-group to the sn-2 position of the glycerol backbone. Next, magnesium-dependent phosphatidate phosphatase catalyzes the conversion of phosphatidic acid into diacylglycerol. Last, the enzyme diacylglycerol O-acyltransferase synthesizes triacylglycerol from diacylglycerol and a fatty acyl-CoA.

## Proteins
Glycerol-3-phosphate dehydrogenase [NAD(+)], cytoplasmic (GPD1, Q5EA88); Dihydroxyacetone phosphate acyltransferase (GNPAT, A4IF87); Lipin 1 (LPIN1, E1BPE8); Diacylglycerol O-acyltransferase 1 (DGAT1, Q8MK44); 1-acyl-sn-glycerol-3-phosphate acyltransferase alpha (AGPAT1, Q95JH2)

## Metabolites
Anteisotridecanoyl-CoA; Coenzyme A; DG(8:0/16:0/0:0); Dihydroxyacetone phosphate; Glycerol 3-phosphate; Hydrogen Ion; LPA(8:0/0:0); NAD; NADH; Octanoyl-CoA; PA(8:0/16:0); Palmityl-CoA; Phosphate; TG(8:0/16:0/a-13:0); Water

## Steps
1. NADH + Dihydroxyacetone phosphate + Hydrogen Ion => NAD + Glycerol 3-phosphate; catalyst: Glycerol-3-phosphate dehydrogenase [NAD(+)], cytoplasmic (GPD1)
2. Octanoyl-CoA + Glycerol 3-phosphate => Coenzyme A + LPA(8:0/0:0); catalyst: Dihydroxyacetone phosphate acyltransferase (GNPAT)
3. Transport: LPA(8:0/0:0) [Mitochondrial Outer Membrane] => LPA(8:0/0:0) [Endoplasmic Reticulum Membrane]
4. LPA(8:0/0:0) + Palmityl-CoA => Coenzyme A + PA(8:0/16:0); catalyst: 1-acyl-sn-glycerol-3-phosphate acyltransferase alpha (AGPAT1)
5. Water + PA(8:0/16:0) => DG(8:0/16:0/0:0) + Phosphate; catalyst: Lipin 1 (LPIN1)
6. Anteisotridecanoyl-CoA + DG(8:0/16:0/0:0) => Coenzyme A + TG(8:0/16:0/a-13:0); catalyst: Diacylglycerol O-acyltransferase 1 (DGAT1)

## Linked pathways
Glycolysis via Dihydroxyacetone phosphate

## References
PMID 8944226